One subsystem of AGORA2 Bacteroides vulgatus ERR2221206, a genome-scale metabolic model of Bacteroides vulgatus ERR2221206, version 2.01: 8 reactions and 1 gene.

reaction | equation | compartment | EC | gene rule | PMID
arabinotriose arabinosidase, periplasmatic | Arabinotriose + 2 H2O => 3 L-arabinose | periplasm | - | - | -
Arabinoxylan degradation, gut microbiota specific, periplasmatic | Arabinoxylan + 53 H2O => 18 L-arabinose + 3 D-Galactose + 3 D-glucose + 30 aldehydo-D-xylose | periplasm | - | - | -
a-galactosidase (melibiose) | H2O + Melibiose => D-Galactose + D-glucose | cytosol | 3.2.1.22 | ERR2221206.contigs.RAST.CDS.1392 | -
a-galactosidase (stachyose) | H2O + Stachyose <=> D-Galactose + Raffinose | cytosol | 3.2.1.22 | ERR2221206.contigs.RAST.CDS.1392 | -
Raffinose galactohydrolase | H2O + Raffinose => D-Galactose + Sucrose | cytosol | 3.2.1.22 | ERR2221206.contigs.RAST.CDS.1392 | -
sucrose hydrolyzing enzyme | H2O + Sucrose => D-Fructose + D-glucose | cytosol | 3.2.1.26 | - | -
Inulin degradation, extracellular, periplasmatic | 25 H2O + Chicory inulin => 25 D-Fructose + Kestopentaose (4 fru, 1 glc inulin-type fructo-oligosaccharide) | periplasm | - | - | -
Xylotetraose degradation | 4 H2O + Xylooligosaccharide, xylotetraose => 4 aldehydo-D-xylose | cytosol | - | - | -

Subsystem: Plant polysaccharide degradation